Lactobacillus parabuchneri strain FAM21834 (Tjmoutinho/Lactobacillus): Terpenoid backbone biosynthesis
Organism: Lentilactobacillus parabuchneri
10 reactions and 10 genes.
The model file names no subsystems; reactions are grouped by the subsystem or pathway that their identifiers have in BiGG, VMH, KEGG or MetaCyc, so a group may be only a fragment of its pathway.

- ATP + 4--cytidine5-diphospho-2-C-methyl-D-erythritol ⇌ ADP + H+ + 2-phospho-4--cytidine5-diphospho-2-C-methyl-D-erythritol in the cytosol. ATP:4-(Cytidine 5'-diphospho)-2-C-methyl-D-erythritol 2-phosphotransferase (EC 2.7.1.148), encoded by 152331_._20_._peg_._1792.
- ATP + Mevalonic acid ⇌ ADP + H+ + 5-phosphomevalonate in the cytosol. ATP:(R)-mevalonate 5-phosphotransferase (EC 2.7.1.36), encoded by 152331_._20_._peg_._2322 or 152331_._20_._peg_._1192.
- ATP + H+ + 5-phosphomevalonate ⇌ ADP + 5-diphosphomevalonate in the cytosol. ATP:(R)-5-phosphomevalonate phosphotransferase (EC 2.7.4.2), encoded by 152331_._20_._peg_._2325.
- ATP + 5-diphosphomevalonate → ADP + Phosphate + CO2 + Isopentenyldiphosphate in the cytosol. ATP:(R)-5-diphosphomevalonate carboxy-lyase (adding ATP; isopentenyl-diphosphate-forming) (EC 4.1.1.33), encoded by 152331_._20_._peg_._2323 or 152331_._20_._peg_._2324.
- Isopentenyldiphosphate ⇌ DMAPP in the cytosol. Isopentenyl-diphosphate delta3-delta2-isomerase (EC 5.3.3.2), encoded by 152331_._20_._peg_._2326.
- Isopentenyldiphosphate + DMAPP → PPi + H+ + Geranyldiphosphate in the cytosol. Dimethylallyl-diphosphate:isopentenyl-diphosphate (EC 2.5.1.1), encoded by 152331_._20_._peg_._2239.
- Isopentenyldiphosphate + Geranyldiphosphate → PPi + H+ + Farnesyldiphosphate in the cytosol. Geranyl-diphosphate:isopentenyl-diphosphate geranyltrans-transferase (EC 2.5.1.10), encoded by 152331_._20_._peg_._2239 or 152331_._20_._peg_._2239.
- 8 Isopentenyldiphosphate + Farnesyldiphosphate ⇌ 8 PPi + 8 H+ + Bactoprenyl diphosphate in the cytosol. Undecaprenyl diphosphate synthase (EC 2.5.1.31), encoded by 152331_._20_._peg_._2425.
- 3 Isopentenyldiphosphate + Farnesyldiphosphate → 3 PPi + 3 H+ + all-trans-Hexaprenyl diphosphate in the cytosol. (2E,6E)-farnesyl-diphosphate:isopentenyl-diphosphate farnesyltranstransferase (adding 3 isopentenyl units) (EC 2.5.1.83), no gene assigned.
- 2 NAD + CoA + Mevalonic acid ⇌ 2 NADH + 2 H+ + HMG-CoA in the cytosol. (R)-Mevalonate:NAD+ oxidoreductase (CoA-acetylating) (EC 1.1.1.88), encoded by 152331_._20_._peg_._1783.

Genes: 152331_._20_._peg_._2326, 152331_._20_._peg_._1792, 152331_._20_._peg_._2323, 152331_._20_._peg_._2324, 152331_._20_._peg_._2322, 152331_._20_._peg_._1192, 152331_._20_._peg_._1783, 152331_._20_._peg_._2239, 152331_._20_._peg_._2325, 152331_._20_._peg_._2425